2702.512 (emmamglass/bacterialvaginosis_interactions): Drug metabolism - other enzymes
Organism: Gardnerella vaginalis
6 reactions and 5 genes.
The model file names no subsystems; reactions are grouped by the subsystem or pathway that their identifiers have in BiGG, VMH, KEGG or MetaCyc, so a group may be only a fragment of its pathway.
Gene identifiers with a prefix, such as atm:ANT_25940, appear to be sequence matches in KEGG and can belong to other species.

1. 5-fluorouridine:phosphate alpha-D-ribosyltransferase (rxn11757_c), EC 2.4.2.3
   Ribose 1-phosphate + 5-FU -> 5-Fluorouridine + Phosphate  (cytosol)
   Genes: atm:ANT_25940

2. 6-Methylthiopurine 5'-Monophosphate Ribonucleotide:Diphosphate Phospho-D-Ribosyltransferase (rxn11766_c), EC 2.4.2.8
   6-Methylmercaptopurine + PRPP <-> 6-Methylthioinosine-5'-monophosphate + PPi + H+  (cytosol)
   Genes: gva:HMPREF0424_1133

3. 6-Thioinosine 5'-Monophosphate:Diphosphate Phospho-D-Ribosyltransferase (rxn11765_c), EC 2.4.2.8
   Mercaptopurine + PRPP <-> 6-Thioinosine 5'-monophosphate + PPi + H+  (cytosol)
   Genes: gva:HMPREF0424_1133

4. 6-thioinosine 5'-monophosphate:NAD+ oxidoreductase (rxn11768_c), EC 1.1.1.205
   6-Thioinosine 5'-monophosphate + H2O + NAD <-> 6-Thioxanthine 5'-monophosphate + NADH + H+  (cytosol)
   Genes: gva:HMPREF0424_1082 or gva:HMPREF0424_0814

5. 6-Thioxanthine 5'-Monophosphate:L-Glutamine Amido-Ligase (Amp-Forming) (rxn11772_c), EC 6.3.5.2
   H2O + ATP + L-Glutamine + 6-Thioxanthine 5'-monophosphate <-> 6-Thioguanosine monophosphate + PPi + AMP + L-Glutamate + 3 H+  (cytosol)
   Genes: gva:HMPREF0424_0626

6. 6-Thioguanosine Monophosphate:Diphosphate Phospho-D-Ribosyltransferase (rxn11773_c), EC 2.4.2.8
   Thioguanine + PRPP <-> 6-Thioguanosine monophosphate + PPi + H+  (cytosol)
   Genes: gva:HMPREF0424_1133